ARACHIDONIC ACID METABOLISM in an organism or community that the file does not name
Subsystem of iCHOv1 (SBRG/bigg_models_data), a genome-scale metabolic model of an organism or community that the file does not name. It holds 73 reactions and 29 genes.

reaction | equation | compartment | EC | gene rule | PMID
RE1952 | H2O + 5(S),6(S)-epoxy-15(R)-hydroxyeicosatetraenoate ⇌ 15-epi-lipoxin A4 | cytosol | - | (100757328) or (100761937) or (100753937) | -
RE1952 | H2O + 5(S),6(S)-epoxy-15(R)-hydroxyeicosatetraenoate ⇌ 15-epi-lipoxin A4 | peroxisome | - | (100761937) or (100753937) | -
RE1956 | H2O + 5(S),6(S)-epoxy-15(R)-hydroxyeicosatetraenoate ⇌ 15-epi-lipoxin B4 | cytosol | - | (100757328) or (100761937) or (100753937) | -
RE1956 | H2O + 5(S),6(S)-epoxy-15(R)-hydroxyeicosatetraenoate ⇌ 15-epi-lipoxin B4 | peroxisome | - | (100761937) or (100753937) | -
RE3033 | 15(S)-HPETE(1-) + O2 → 5(S),6(S)-epoxy-15(S)-hydroxy-7E,9E,11Z,13E-eicosatetraenoic acid anion; 5(S),6(S)-epoxy-15(S)-HETE + Hydrogen peroxide | nucleus | - | 100772492 | -
RE3038 | 5(S),6(S)-epoxy-15(S)-hydroxy-7E,9E,11Z,13E-eicosatetraenoic acid anion; 5(S),6(S)-epoxy-15(S)-HETE + H2O ⇌ lipoxin B4(1-) | nucleus | - | - | -
RE3038 | H2O + 5(S),6(S)-epoxy-15(S)-hydroxy-7E,9E,11Z,13E-eicosatetraenoic acid anion; 5(S),6(S)-epoxy-15(S)-HETE ⇌ lipoxin B4(1-) | peroxisome | - | (100761937) or (100753937) | -
RE3040 | H2O + 5(S),6(S)-epoxy-15(S)-hydroxy-7E,9E,11Z,13E-eicosatetraenoic acid anion; 5(S),6(S)-epoxy-15(S)-HETE ⇌ lipoxin A4(1-) | peroxisome | - | (100761937) or (100753937) | -
RE3041 | O2 + leukotriene A4(1-) + H+ + NADPH(-4) → 5(S),6(S)-epoxy-15(S)-hydroxy-7E,9E,11Z,13E-eicosatetraenoic acid anion; 5(S),6(S)-epoxy-15(S)-HETE + H2O + NADP(-3) | nucleus | - | - | -
RE3286 | O2 + FADH2 + arachidonate → H2O + 5,6-EET + FAD | endoplasmic reticulum | - | ((100755851) or (100764768) or (100764471) or (100759241) or (100765057)) and (100689241) | -
RE3287 | O2 + FADH2 + arachidonate → H2O + FAD + 11,12-EET | endoplasmic reticulum | - | ((100755851) or (100754177) or (100764768) or (100764471) or (100765057) or (100751269) or (100765441) or (100762876)) and (100689241) | -
RE3288 | O2 + FADH2 + arachidonate → H2O + FAD + 8,9-EET | endoplasmic reticulum | - | ((100755851) or (100754177) or (100764768) or (100764471) or (100765057) or (100751269) or (100765441) or (100762876)) and (100689241) | -
RE3289 | O2 + FADH2 + arachidonate → H2O + FAD + 14,15-EET | endoplasmic reticulum | - | ((100755851) or (100754177) or (100764768) or (100759241) or (100751269) or (100765441) or (100762876) or (100764471) or (100765057)) and (100689241) | -
RE3474 | H+ + NADPH(-4) + O2 + 5(S)-HETE → H2O + NADP(-3) + 20-hydroxy-5S-HETE | endoplasmic reticulum | - | (100761725 or 100774306) and (100689241) | -
RE3475 | O2 + 2 5(S)-HETE → 2 5,15-DiHETE | nucleus | - | 100754473 | -
RE3475 | O2 + 2 5(S)-HETE → 2 5,15-DiHETE | cytosol | - | (100764916) or (100754473) or (100751220) | -
RE3476 | NADP(-3) + 5(S)-HETE ⇌ H+ + NADPH(-4) + 5-oxo-(6E,8Z,11Z,14Z)-eicosatetraenoic acid | mitochondrion | - | - | -
RE3526 | 2 5-oxo-(6E,8Z,11Z,14Z)-eicosatetraenoic acid + O2 → 2 5-oxo-12(S)-hydroxy-eicosa-6E,8Z,10E,14Z-tetraenoate | mitochondrion | - | - | -
RE3470 | NADP(-3) + leukotriene B4(1-) ⇌ H+ + NADPH(-4) + 5-oxo-12(S)-hydroxy-eicosa-6E,8Z,10E,14Z-tetraenoate | mitochondrion | - | - | -
RE3476 | NADP(-3) + 5(S)-HETE ⇌ H+ + NADPH(-4) + 5-oxo-(6E,8Z,11Z,14Z)-eicosatetraenoic acid | peroxisome | - | - | -
RE3526 | O2 + 2 5-oxo-(6E,8Z,11Z,14Z)-eicosatetraenoic acid → 2 5-oxo-12(S)-hydroxy-eicosa-6E,8Z,10E,14Z-tetraenoate | peroxisome | - | - | -
RE3470 | NADP(-3) + leukotriene B4(1-) ⇌ H+ + 5-oxo-12(S)-hydroxy-eicosa-6E,8Z,10E,14Z-tetraenoate + NADPH(-4) | peroxisome | - | - | -
RE3513 | O2 + 2 12-hydroxyeicosatetraenoate → 2 leukotriene B4(1-) | nucleus | - | - | -
RE3518 | H+ + NADPH(-4) + O2 + (5Z,9E,14Z)-(8xi,11R,12S)-11,12-epoxy-8-hydroxyicosa-5,9,14-trienoate → H2O + NADP(-3) + 20-OH-hepoxilin A3 | endoplasmic reticulum | - | 100754187 | -
RE3519 | H2O + (5Z,9E,14Z)-(8xi,11R,12S)-11,12-epoxy-8-hydroxyicosa-5,9,14-trienoate ⇌ (5Z,9E,12S,14Z)-8,11,12-trihydroxyicosa-5,9,14-trienoate | endoplasmic reticulum | 3.3.2.7 | 100758590 | -
RE3519 | H2O + (5Z,9E,14Z)-(8xi,11R,12S)-11,12-epoxy-8-hydroxyicosa-5,9,14-trienoate ⇌ (5Z,9E,12S,14Z)-8,11,12-trihydroxyicosa-5,9,14-trienoate | peroxisome | 3.3.2.7 | 100757328 | -
RE3521 | (5Z,9E,14Z)-(8xi,11R,12S)-11,12-epoxy-8-hydroxyicosa-5,9,14-trienoate + Reduced glutathione ⇌ hepoxilin A3-C | endoplasmic reticulum | - | 100774867 | -
RE3521 | (5Z,9E,14Z)-(8xi,11R,12S)-11,12-epoxy-8-hydroxyicosa-5,9,14-trienoate + Reduced glutathione ⇌ hepoxilin A3-C | peroxisome | - | (100750691) or (100774867) | -
RE3522 | H+ + NADPH(-4) + O2 + 12-hydroxyeicosatetraenoate → H2O + NADP(-3) + 12,20-DiHETE | endoplasmic reticulum | - | ((100761725) or (100772743) or (100774306) or (100774306)) and (100689241) | -
RE3525 | O2 + 2 5(S)-HETE → 2 leukotriene B4(1-) | cytosol | - | 100772492 | -
RE3470 | NADP(-3) + leukotriene B4(1-) ⇌ H+ + NADPH(-4) + 5-oxo-12(S)-hydroxy-eicosa-6E,8Z,10E,14Z-tetraenoate | cytosol | - | (100689020) or (103163344) or (100752270) or (100689019) | -
RE3469 | 5-oxo-12(S)-hydroxy-eicosa-6E,8Z,10E,14Z-tetraenoate ⇌ 5-oxo-6-trans-leukotriene B4 | cytosol | - | - | -
RE3041 | O2 + H+ + NADPH(-4) + leukotriene A4(1-) → NADP(-3) + H2O + 5(S),6(S)-epoxy-15(S)-hydroxy-7E,9E,11Z,13E-eicosatetraenoic acid anion; 5(S),6(S)-epoxy-15(S)-HETE | cytosol | - | - | -
RE3038 | H2O + 5(S),6(S)-epoxy-15(S)-hydroxy-7E,9E,11Z,13E-eicosatetraenoic acid anion; 5(S),6(S)-epoxy-15(S)-HETE ⇌ lipoxin B4(1-) | cytosol | - | (100757328) or (100761937) or (100753937) | -
RE3040 | H2O + 5(S),6(S)-epoxy-15(S)-hydroxy-7E,9E,11Z,13E-eicosatetraenoic acid anion; 5(S),6(S)-epoxy-15(S)-HETE ⇌ lipoxin A4(1-) | cytosol | - | (100757328) or (100761937) or (100753937) | -
RE3476 | NADP(-3) + 5(S)-HETE ⇌ H+ + NADPH(-4) + 5-oxo-(6E,8Z,11Z,14Z)-eicosatetraenoic acid | cytosol | - | (100689020) or (103163344) or (100752270) or (100689019) | -
RE3526 | O2 + 2 5-oxo-(6E,8Z,11Z,14Z)-eicosatetraenoic acid → 2 5-oxo-12(S)-hydroxy-eicosa-6E,8Z,10E,14Z-tetraenoate | cytosol | - | - | -
RE1954 | H+ + NADPH(-4) + 15-oxo-lipoxin A4 ⇌ NADP(-3) + 13,14-dihydro-15-oxo-lipoxin A4 | cytosol | - | - | -
RE3474 | O2 + H+ + NADPH(-4) + 5(S)-HETE → NADP(-3) + H2O + 20-hydroxy-5S-HETE | cytosol | - | - | -
RE3514 | O2 + H+ + NADPH(-4) + leukotriene B4(1-) → NADP(-3) + H2O + 5,12,20-TriHETE | cytosol | - | - | -
RE3518 | O2 + H+ + NADPH(-4) + (5Z,9E,14Z)-(8xi,11R,12S)-11,12-epoxy-8-hydroxyicosa-5,9,14-trienoate → NADP(-3) + H2O + 20-OH-hepoxilin A3 | cytosol | - | - | -
RE3522 | O2 + H+ + NADPH(-4) + 12-hydroxyeicosatetraenoate → NADP(-3) + H2O + 12,20-DiHETE | cytosol | - | - | -
RE3520 | 12-Hydroperoxyeicosa-5,8,10,14-tetraenoate, 12(S)-HPETE ⇌ (5Z,9E,14Z)-(8xi,11R,12S)-11,12-epoxy-8-hydroxyicosa-5,9,14-trienoate | cytosol | - | - | -
RE3519 | H2O + (5Z,9E,14Z)-(8xi,11R,12S)-11,12-epoxy-8-hydroxyicosa-5,9,14-trienoate ⇌ (5Z,9E,12S,14Z)-8,11,12-trihydroxyicosa-5,9,14-trienoate | cytosol | 3.3.2.7 | 100757328 | -
RE3521 | Reduced glutathione + (5Z,9E,14Z)-(8xi,11R,12S)-11,12-epoxy-8-hydroxyicosa-5,9,14-trienoate ⇌ hepoxilin A3-C | cytosol | - | - | -
RE3520 | 12-Hydroperoxyeicosa-5,8,10,14-tetraenoate, 12(S)-HPETE ⇌ (5Z,9E,14Z)-(8xi,11R,12S)-11,12-epoxy-8-hydroxyicosa-5,9,14-trienoate | extracellular space | - | - | -
RE3520 | 12-Hydroperoxyeicosa-5,8,10,14-tetraenoate, 12(S)-HPETE ⇌ (5Z,9E,14Z)-(8xi,11R,12S)-11,12-epoxy-8-hydroxyicosa-5,9,14-trienoate | mitochondrion | - | - | -
RE3521 | Reduced glutathione + (5Z,9E,14Z)-(8xi,11R,12S)-11,12-epoxy-8-hydroxyicosa-5,9,14-trienoate ⇌ hepoxilin A3-C | mitochondrion | - | (100750691) or (100764455) or (100774867) | -
RE3520 | 12-Hydroperoxyeicosa-5,8,10,14-tetraenoate, 12(S)-HPETE ⇌ (5Z,9E,14Z)-(8xi,11R,12S)-11,12-epoxy-8-hydroxyicosa-5,9,14-trienoate | nucleus | - | - | -
RE2048 | O2 + 15(R)-Hydroxy-(5Z,8Z,11Z,13E)-eicosatetraenoate → H2O + 5(S),6(S)-epoxy-15(R)-hydroxyeicosatetraenoate | nucleus | - | - | -
RE2048 | O2 + 15(R)-Hydroxy-(5Z,8Z,11Z,13E)-eicosatetraenoate → H2O + 5(S),6(S)-epoxy-15(R)-hydroxyeicosatetraenoate | endoplasmic reticulum | - | - | -
RE1952 | H2O + 5(S),6(S)-epoxy-15(R)-hydroxyeicosatetraenoate ⇌ 15-epi-lipoxin A4 | endoplasmic reticulum | - | 100758590 | -
RE1956 | H2O + 5(S),6(S)-epoxy-15(R)-hydroxyeicosatetraenoate ⇌ 15-epi-lipoxin B4 | endoplasmic reticulum | - | 100758590 | -
RE2563 | H2O + 2-Arachidonoylglycerol ⇌ H+ + arachidonate + Glycerol | cytosol | - | - | -
RE3286 | O2 + arachidonate + FADH2 → H2O + FAD + 5,6-EET | cytosol | - | - | -
RE3287 | O2 + arachidonate + FADH2 → H2O + FAD + 11,12-EET | cytosol | - | - | -
RE3288 | O2 + arachidonate + FADH2 → H2O + FAD + 8,9-EET | cytosol | - | - | -
RE3289 | O2 + arachidonate + FADH2 → H2O + FAD + 14,15-EET | cytosol | - | - | -
RE3033 | O2 + 15(S)-HPETE(1-) → Hydrogen peroxide + 5(S),6(S)-epoxy-15(S)-hydroxy-7E,9E,11Z,13E-eicosatetraenoic acid anion; 5(S),6(S)-epoxy-15(S)-HETE | cytosol | - | - | -
RE3033 | O2 + 15(S)-HPETE(1-) → 5(S),6(S)-epoxy-15(S)-hydroxy-7E,9E,11Z,13E-eicosatetraenoic acid anion; 5(S),6(S)-epoxy-15(S)-HETE + Hydrogen peroxide | endoplasmic reticulum | - | - | -
RE3038 | H2O + 5(S),6(S)-epoxy-15(S)-hydroxy-7E,9E,11Z,13E-eicosatetraenoic acid anion; 5(S),6(S)-epoxy-15(S)-HETE ⇌ lipoxin B4(1-) | endoplasmic reticulum | - | 100758590 | -
RE3040 | H2O + 5(S),6(S)-epoxy-15(S)-hydroxy-7E,9E,11Z,13E-eicosatetraenoic acid anion; 5(S),6(S)-epoxy-15(S)-HETE ⇌ lipoxin A4(1-) | endoplasmic reticulum | - | 100758590 | -
RE3036 | 15(S)-HPETE(1-) ⇌ 14,15-DiHETE | cytosol | - | - | -
RE3044 | O2 + 2 14,15-DiHETE → 2 lipoxin B4(1-) | cytosol | - | - | -
RE3036 | 15(S)-HPETE(1-) ⇌ 14,15-DiHETE | nucleus | - | - | -
RE3044 | O2 + 2 14,15-DiHETE → 2 lipoxin B4(1-) | nucleus | - | - | -
RE3513 | O2 + 2 12-hydroxyeicosatetraenoate → 2 leukotriene B4(1-) | cytosol | - | - | -
RE3513 | O2 + 2 12-hydroxyeicosatetraenoate → 2 leukotriene B4(1-) | endoplasmic reticulum | - | - | -
RE3514 | H+ + NADPH(-4) + O2 + leukotriene B4(1-) → H2O + NADP(-3) + 5,12,20-TriHETE | endoplasmic reticulum | - | ((100761725) or (100774306)) and (100689241) | -
RE3525 | 2 5(S)-HETE + O2 → 2 leukotriene B4(1-) | mitochondrion | - | - | -
RE3525 | O2 + 2 5(S)-HETE → 2 leukotriene B4(1-) | nucleus | - | - | -
RE3525 | O2 + 2 5(S)-HETE → 2 leukotriene B4(1-) | endoplasmic reticulum | - | - | -
RE3525 | O2 + 2 5(S)-HETE → 2 leukotriene B4(1-) | peroxisome | - | - | -